# 2-Acyl-sn-glycero-3-phosphoethanolamine (N-C16:0) metabolism (SMP0677798)

Organism: Roseburia intestinalis L1-82
Category: Metabolite Pathway / Metabolic
Propagated by homology from SMP0653518

## Summary
The metabolism of 1-Acyl-sn-glycero-3-phosphoethanolamine compounds represents a tightly coordinated sequence of biosynthetic and degradative processes that connect lipid metabolism with central carbon pathways such as glycolysis. The pathway typically begins with the formation of glycerol 3-phosphate, generated through the NADPH-dependent reduction of dihydroxyacetone phosphate (DHAP) by glycerol-3-phosphate dehydrogenase, linking the lipid pathway to glycolytic intermediates. This glycerol 3-phosphate then serves as a foundational scaffold for phospholipid biosynthesis. In the first acylation step, glycerol-3-phosphate acyltransferase transfers an acyl group from a corresponding acyl-CoA (such as lauroyl-, myristoyl-, or palmitoyl-CoA) to the sn-1 position, producing a lysophosphatidic acid (LysoPA) species. A second acyl chain, typically unsaturated, is added at the sn-2 position by 1-acylglycerol-3-phosphate O-acyltransferase, forming a fully acylated phosphatidic acid (PA). This PA is then activated by CDP-diglyceride synthetase using cytidine triphosphate (CTP) to yield CDP-diacylglycerol (CDP-DG), a key intermediate in the biosynthesis of phospholipids. Through the action of phosphatidylserine synthase, L-serine is incorporated to form phosphatidylserine (PS), which is subsequently decarboxylated by phosphatidylserine decarboxylase to produce phosphatidylethanolamine (PE). This PE can then undergo N-acylation of its ethanolamine headgroup, catalyzed by phospholipase A1, which transfers an additional acyl group (often saturated) from an acyl-CoA to form 1-Acyl-sn-glycero-3-phosphoethanolamine (N-acyl-PE). At this point, the N-acyl-PE molecule may function as a membrane-associated signaling or structural lipid. However, it can also be routed back into central metabolism. Glycerophosphoryl diester phosphodiesterase hydrolyzes the compound to yield 1-acyl-sn-glycerol 3-phosphate, ethanolamine, and a proton. The liberated ethanolamine is further catabolized by ethanolamine ammonia-lyase, which converts it into acetaldehyde and ammonia. Acetaldehyde is then oxidized by acetaldehyde dehydrogenase in the presence of NAD⁺ and Coenzyme A to form acetyl-CoA, a core metabolic intermediate that feeds directly into the TCA cycle or glycolysis via the acetyl-CoA.